FOLATE-SYN-GS1 in an organism or community that the file does not name
Subsystem of filtered-Reactions.tbl (DriesClose/Validation-PaRMMoSaHN), a genome-scale metabolic model of an organism or community that the file does not name. It holds 9 reactions and 5 genes.

1. 10-Formyltetrahydrofolate:L-glutamate ligase (ADP-forming) (rxn01210_c0), EC 6.3.2.12
   ATP + L-Glutamate + 10-Formyltetrahydrofolate -> Phosphate + H+ + ADP + 10-Formyl-THF-L-glutamate  (cytosol)
   Genes: BCPNCO_12275

2. 7,8-dihydropteroate:L-glutamate ligase (ADP-forming) (rxn01603_c0), EC 6.3.2.12
   ATP + L-Glutamate + Dihydropteroate -> Phosphate + H+ + ADP + Dihydrofolate  (cytosol)
   Genes: BCPNCO_12275

3. 5,6,7,8-Tetrahydrofolate:NAD+ oxidoreductase (rxn00684_c0), EC 1.5.1.3, 1.5.1.4
   NAD + Tetrahydrofolate <-> H+ + NADH + Dihydrofolate  (cytosol)
   Genes: BCPNCO_02905 or BCPNCO_03100 or BCPNCO_07075 or BCPNCO_17505

4. 5,6,7,8-Tetrahydrofolate:NADP+ oxidoreductase (rxn00686_c0), EC 1.5.1.3, 1.5.1.4
   NADP + Tetrahydrofolate <-> H+ + NADPH + Dihydrofolate  (cytosol)
   Genes: BCPNCO_02905 or BCPNCO_03100 or BCPNCO_07075 or BCPNCO_17505

5. Dihydrofolate:NAD+ oxidoreductase (rxn01601_c0), EC 1.5.1.3, 1.5.1.4
   NAD + Dihydrofolate <-> H+ + NADH + Folate  (cytosol)
   Genes: BCPNCO_02905 or BCPNCO_03100 or BCPNCO_07075 or BCPNCO_17505

6. Dihydrofolate:NADP+ oxidoreductase (rxn01602_c0), EC 1.5.1.3, 1.5.1.4
   H+ + NADPH + Folate -> NADP + Dihydrofolate  (cytosol)
   Genes: BCPNCO_02905 or BCPNCO_03100 or BCPNCO_07075 or BCPNCO_17505

7. 5,6,7,8-tetrahydrofolate:NADP+ oxidoreductase (rxn12649_c0), EC 1.5.1.3, 1.5.1.4
   2 H+ + 2 NADPH + Folate -> 2 NADP + Tetrahydrofolate  (cytosol)
   Genes: BCPNCO_02905 or BCPNCO_03100 or BCPNCO_07075 or BCPNCO_17505

8. 5,6,7,8-Tetrahydrofolate:NAD+ oxidoreductase (rxn14120_c0), EC 1.5.1.3, 1.5.1.4
   2 H+ + 2 NADH + Folate -> 2 NAD + Tetrahydrofolate  (cytosol)
   Genes: BCPNCO_02905 or BCPNCO_03100 or BCPNCO_07075 or BCPNCO_17505

9. 2-amino-4-hydroxy-6-(D-erythro-1,2,3-trihydroxypropyl)-7,8-dihydropteridine glycolaldehyde-lyase (rxn02504_c0), EC 4.1.2.25
   Dihydroneopterin -> Glycolaldehyde + 6-hydroxymethyl dihydropterin  (cytosol)

Genes: BCPNCO_02905, BCPNCO_03100, BCPNCO_07075, BCPNCO_17505, BCPNCO_12275